Carbon fixation in photosynthetic organisms in Gardnerella vaginalis
Subsystem of 2702.328 (emmamglass/bacterialvaginosis_interactions), a genome-scale metabolic model of Gardnerella vaginalis. It holds 3 reactions and 4 genes.
The model file names no subsystems; reactions are grouped by the subsystem or pathway that their identifiers have in BiGG, VMH, KEGG or MetaCyc, so a group may be only a fragment of its pathway.
Identifiers like gvh:HMPREF9231_0780 are KEGG genes, often of other species, which seem to stand in for this genome's matching genes.

1. Transketolase, Putative (rxn31366_c), EC 2.2.1.1
   D-fructose-6-phosphate + Glyceraldehyde3-phosphate ⇌ D-Erythrose4-phosphate + D-Xylulose5-phosphate  (cytosol)
   Genes: gvh:HMPREF9231_0780 or apv:Apar_0129

2. Sedoheptulose 1,7-Bisphosphate D-Glyceraldehyde-3-Phosphate-Lyase (rxn31868_c), EC 4.1.2.-, 4.1.2.13
   Glycerone-phosphate + D-Erythrose4-phosphate ⇌ Sedoheptulose 1,7-bisphosphate  (cytosol)
   Genes: gvh:HMPREF9231_1338

3. D-fructose-6-phosphate D-erythrose-4-phosphate-lyase (adding phosphate, acetyl-phosphate-forming) (rxn15060_c), EC 4.1.2.22
   6-O-phosphonato-beta-D-fructofuranose + Phosphate → H2O + Acetylphosphate + D-Erythrose4-phosphate  (cytosol)
   Genes: gvg:HMPREF0421_20576

Genes: gvh:HMPREF9231_0780, apv:Apar_0129, gvh:HMPREF9231_1338, gvg:HMPREF0421_20576